NGO_556_polished (aimeepotter/Gc_GENRE_2022): Transport, Outer Membrane Porin (part 2 of 2)
Organism: an organism or community that the file does not name
238 reactions and 2 genes.
The model file names no subsystems; reactions are grouped by the subsystem or pathway that their identifiers have in BiGG, VMH, KEGG or MetaCyc, so a group may be only a fragment of its pathway.

118. Glycine transport via diffusion (extracellular to periplasm) (GLYtex)
   Glycine (gly_e) <=> Glycine (gly_p)  (default)
   Genes: NGO1812

119. GMP transport via diffusion (extracellular to periplasm) (GMPtex)
   GMP (gmp_e) <=> GMP (gmp_p)  (default)
   Genes: NGO1812

120. Guanosine transport via diffusion (extracellular to periplasm) (GSNtex)
   Guanosine (gsn_e) <=> Guanosine (gsn_p)  (default)
   Genes: NGO1812

121. Glutathione (ox) transport via diffusion (extracellular to periplasm) (GTHOXtex)
   Oxidized-glutathione (gthox_e) <=> Oxidized-glutathione (gthox_p)  (default)
   Genes: NGO1812

122. Glutathione transport via diffusion (extracellular to periplasm) (GTHRDtex)
   Reduced-glutathione (gthrd_e) <=> Reduced-glutathione (gthrd_p)  (default)
   Genes: NGO1812

123. GTP transport via diffusion (extracellular to periplasm) (GTPtex)
   GTP (gtp_e) <=> GTP (gtp_p)  (default)
   Genes: NGO1812

124. Hydrogen peroxide transport via diffusion (external) (H2O2tex)
   Hydrogen-peroxide (h2o2_e) <=> Hydrogen-peroxide (h2o2_p)  (default)
   Genes: NGO1812

125. H2O transport via diffusion (extracellular to periplasm) (H2Otex)
   H2O (h2o_e) <=> H2O (h2o_p)  (default)
   Genes: Sgene

126. H2s transport via diffusion (extracellular to periplasm) (H2Stex)
   Hydrogen-sulfide (h2s_e) <=> Hydrogen-sulfide (h2s_p)  (default)
   Genes: NGO1812

127. Hydrogen transport via diffusion (extracellular to periplasm) (H2tex)
   H2 (h2_e) <=> H2 (h2_p)  (default)
   Genes: NGO1812

128. 3-hydroxycinnamic acid transport via diffusion (extracellular to periplasm) (HCINNMtex)
   3-hydroxycinnamic-acid (3hcinnm_e) <=> 3-hydroxycinnamic-acid (3hcinnm_p)  (default)
   Genes: NGO1812

129. Mercury (Hg+2) transport via diffusion (extracellular to periplasm) (HG2tex)
   Hg2 (hg2_e) <=> Hg2 (hg2_p)  (default)
   Genes: NGO1812

130. L-histidine transport via diffusion (extracellular to periplasm) (HIStex)
   L-Histidine (his_L_e) <=> L-Histidine (his_L_p)  (default)
   Genes: NGO1812

131. L-homoserine transport via diffusion (extracellular to periplasm) (HOMtex)
   L-Homoserine (hom_L_e) <=> L-Homoserine (hom_L_p)  (default)
   Genes: NGO1812

132. 3-(3-hydroxyphenyl)propionate transport via diffusion (extracellular to periplasm) (HPPPNtex)
   3-3-hydroxy-phenyl-propionate (3hpppn_e) <=> 3-3-hydroxy-phenyl-propionate (3hpppn_p)  (default)
   Genes: NGO1812

133. Proton transport via diffusion (extracellular to periplasm) (Htex)
   H (h_e) <=> H (h_p)  (default)
   Genes: NGO1812

134. Hexanoate transport via diffusion (extracellular to periplasm) (HXAtex)
   Hexanoate-n-C60 (hxa_e) <=> Hexanoate-n-C60 (hxa_p)  (default)
   Genes: NGO1812

135. Hypoxanthine transport via diffusion (extracellular to periplasm) (HYXNtex)
   Hypoxanthine (hxan_e) <=> Hypoxanthine (hxan_p)  (default)
   Genes: NGO1812

136. L-idonate transport via diffusion (extracellular to periplasm) (IDONtex)
   L-Idonate (idon_L_e) <=> L-Idonate (idon_L_p)  (default)
   Genes: NGO1812

137. L-isoleucine transport via diffusion (extracellular to periplasm) (ILEtex)
   L-Isoleucine (ile_L_e) <=> L-Isoleucine (ile_L_p)  (default)
   Genes: NGO1812

138. IMP transport via diffusion (extracellular to periplasm) (IMPtex)
   IMP (imp_e) <=> IMP (imp_p)  (default)
   Genes: NGO1812

139. Indole transport via diffusion (extracellular to periplasm) (INDOLEtex)
   Indole (indole_e) <=> Indole (indole_p)  (default)
   Genes: NGO1812

140. Inositol transport via diffusion (extracellular to periplasm) (INSTtex)
   myo-Inositol (inost_e) <=> myo-Inositol (inost_p)  (default)
   Genes: NGO1812

141. Isethionate transport via diffusion (extracellular to periplasm) (ISETACtex)
   Isethionic-acid (isetac_e) <=> Isethionic-acid (isetac_p)  (default)
   Genes: NGO1812

142. Potassium transport via diffusion (extracellular to periplasm) (Ktex)
   potassium (k_e) <=> potassium (k_p)  (default)
   Genes: NGO1812

143. L-lactate transport via diffusion (extracellular to periplasm) (L_LACtex)
   L-Lactate (lac_L_e) <=> L-Lactate (lac_L_p)  (default)
   Genes: NGO1812

144. Lactose transport via diffusion (extracellular to periplasm) (LCTStex)
   Lactose (lcts_e) <=> Lactose (lcts_p)  (default)
   Genes: NGO1812

145. L-leucine transport via diffusion (extracellular to periplasm) (LEUtex)
   L-Leucine (leu_L_e) <=> L-Leucine (leu_L_p)  (default)
   Genes: NGO1812

146. L-lysine transport via diffusion (extracellular to periplasm) (LYStex)
   L-Lysine (lys_L_e) <=> L-Lysine (lys_L_p)  (default)
   Genes: NGO1812

147. L-Lyxose transport via diffusion (extracellular to periplasm) (LYXtex)
   L-Lyxose (lyx_L_e) <=> L-Lyxose (lyx_L_p)  (default)
   Genes: NGO1812

148. D-Malate transport via diffusion (extracellular to periplasm) (MALDtex)
   D-Malate (mal_D_e) <=> D-Malate (mal_D_p)  (default)
   Genes: NGO1812

149. Malate transport via diffusion (extracellular to periplasm) (MALtex)
   L-Malate (mal_L_e) <=> L-Malate (mal_L_p)  (default)
   Genes: NGO1812

150. Mannose 6-phosphate transport via diffusion (extracellular to periplasm) (MAN6Ptex)
   D-Mannose-6-phosphate (man6p_e) <=> D-Mannose-6-phosphate (man6p_p)  (default)
   Genes: NGO1812

151. 2-O-alpha-mannosyl-D-glycerate transport via diffusion (extracellular to periplasm) (MANGLYCtex)
   2-alpha-D-Mannosyl-D-glycerate (manglyc_e) <=> 2-alpha-D-Mannosyl-D-glycerate (manglyc_p)  (default)
   Genes: NGO1812

152. D-mannose transport via diffusion (extracellular to periplasm) (MANtex)
   D-Mannose (man_e) <=> D-Mannose (man_p)  (default)
   Genes: NGO1812

153. Melibiose transport via diffusion (extracellular to periplasm) (MELIBtex)
   Melibiose (melib_e) <=> Melibiose (melib_p)  (default)
   Genes: NGO1812

154. D-methionine transport via diffusion (extracellular to periplasm) (METDtex)
   D-Methionine (met_D_e) <=> D-Methionine (met_D_p)  (default)
   Genes: NGO1812

155. L-methionine S-oxide diffusion (extracellular) (METSOX1tex)
   L-Methionine-Sulfoxide (metsox_S_L_e) <=> L-Methionine-Sulfoxide (metsox_S_L_p)  (default)
   Genes: NGO1812

156. L-methionine R-oxide diffusion (extracellular) (METSOX2tex)
   L-methionine-R-sulfoxide (metsox_R_L_e) <=> L-methionine-R-sulfoxide (metsox_R_L_p)  (default)
   Genes: NGO1812

157. L-methionine transport via diffusion (extracellular to periplasm) (METtex)
   L-Methionine (met_L_e) <=> L-Methionine (met_L_p)  (default)
   Genes: NGO1812

158. Magnesium (Mg+2) transport via diffusion (extracellular to periplasm) (MG2tex)
   magnesium (mg2_e) <=> magnesium (mg2_p)  (default)
   Genes: NGO1812

159. S-methyl-L-methionine transport via diffusion (extracellular to periplasm) (MMETtex)
   S-Methyl-L-methionine (mmet_e) <=> S-Methyl-L-methionine (mmet_p)  (default)
   Genes: NGO1812

160. Mannitol transport via diffusion (extracellular to periplasm) (MNLtex)
   D-Mannitol (mnl_e) <=> D-Mannitol (mnl_p)  (default)
   Genes: NGO1812

161. Manganese (Mn+2) transport via diffusion (extracellular to periplasm) (MNtex)
   Mn2 (mn2_e) <=> Mn2 (mn2_p)  (default)
   Genes: NGO1812

162. Molybdate transport via diffusion (extracellular to periplasm) (MOBDtex)
   Molybdate-MoO4 (mobd_e) <=> Molybdate-MoO4 (mobd_p)  (default)
   Genes: NGO1812

163. Methanesulfonate transport via diffusion (extracellular to periplasm) (MSO3tex)
   methanesulfonate (mso3_e) <=> methanesulfonate (mso3_p)  (default)
   Genes: NGO1812

164. Nitrious oxide transport via diffusion (extracellular to periplasm) (N2Otex)
   Nitrous-oxide (n2o_e) <=> Nitrous-oxide (n2o_p)  (default)
   Genes: NGO1812

165. Nicotinic acid transport via diffusion (extracellular to periplasm) (NACtex)
   Nicotinate (nac_e) <=> Nicotinate (nac_p)  (default)
   Genes: NGO1812

166. Sodium transport via diffusion (extracellular to periplasm) (NAtex)
   Sodium (na1_e) <=> Sodium (na1_p)  (default)
   Genes: NGO1812

167. Ammonia transport via diffusion (extracellular to periplasm) (NH4tex)
   Ammonium (nh4_e) <=> Ammonium (nh4_p)  (default)
   Genes: NGO1812

168. Nickel transport via diffusion (extracellular to periplasm) (NI2tex)
   nickel (ni2_e) <=> nickel (ni2_p)  (default)
   Genes: NGO1812

169. NMN transport via diffusion (extracellular to periplasm) (NMNtex)
   NMN (nmn_e) <=> NMN (nmn_p)  (default)
   Genes: NGO1812

170. Nitrite transport via diffusion (extracellular to periplasm) (NO2tex)
   Nitrite (no2_e) <=> Nitrite (no2_p)  (default)
   Genes: NGO1812

171. Nitrate transport via diffusion (extracellular to periplasm) (NO3tex)
   Nitrate (no3_e) <=> Nitrate (no3_p)  (default)
   Genes: NGO1812

172. Nitric oxide transport via diffusion (extracellular to periplasm) (NOtex)
   Nitric-oxide (no_e) <=> Nitric-oxide (no_p)  (default)
   Genes: NGO1812

173. Superoxide anion transport via diffusion (extracellular to periplasm) (O2Stex)
   Superoxide-anion (o2s_e) <=> Superoxide-anion (o2s_p)  (default)
   Genes: NGO1812

174. Oxygen transport via diffusion (extracellular to periplasm) (O2tex)
   O2 (o2_e) <=> O2 (o2_p)  (default)
   Genes: NGO1812

175. Oxaloacetate transport via diffusion extracellular to periplasm (OAAtex), EC 5.3.2.2
   Oxaloacetate (oaa_e) <=> Oxaloacetate (oaa_p)  (default)
   Genes: NGO1812

176. Octanoate transport via diffusion (extracellular to periplasm) (OCTAtex)
   octanoate-n-C80 (octa_e) <=> octanoate-n-C80 (octa_p)  (default)
   Genes: NGO1812

177. Ornithine transport via diffusion (extracellular to periplasm) (ORNtex)
   Ornithine (orn_e) <=> Ornithine (orn_p)  (default)
   Genes: NGO1812

178. Orotate transport via diffusion (extracellular to periplasm) (OROTtex)
   Orotate (orot_e) <=> Orotate (orot_p)  (default)
   Genes: NGO1812

179. Phenethylacetaldehyde transport via diffusion (extracellular to periplasm) (PACALDtex)
   Phenylacetaldehyde (pacald_e) <=> Phenylacetaldehyde (pacald_p)  (default)
   Genes: NGO1812

180. Phenethylamine transport via diffusion (extracellular to periplasm) (PEAMNtex)
   Phenethylamine (peamn_e) <=> Phenethylamine (peamn_p)  (default)
   Genes: NGO1812

181. L-phenylalanine transport via diffusion (extracellular to periplasm) (PHEtex)
   L-Phenylalanine (phe_L_e) <=> L-Phenylalanine (phe_L_p)  (default)
   Genes: NGO1812

182. Phosphate transport via diffusion (extracellular to periplasm) (PItex)
   Phosphate (pi_e) <=> Phosphate (pi_p)  (default)
   Genes: NGO1812

183. Pantothenate transport via diffusion (extracellular to periplasm) (PNTOtex)
   R-Pantothenate (pnto_R_e) <=> R-Pantothenate (pnto_R_p)  (default)
   Genes: NGO1812

184. Propanal transport via diffusion (extracellular to periplasm) (PPALtex)
   Propanal (ppal_e) <=> Propanal (ppal_p)  (default)
   Genes: NGO1812

185. Propionate transport via diffusion (PPAtex)
   Propionate-n-C30 (ppa_e) <=> Propionate-n-C30 (ppa_p)  (default)
   Genes: NGO1812

186. 3-phenylpropionate transport via diffusion (extracellular to periplasm) (PPPNtex)
   Phenylpropanoate (pppn_e) <=> Phenylpropanoate (pppn_p)  (default)
   Genes: NGO1812

187. Phosphonate transport via diffusion (extracellular to periplasm) (PPTtex)
   Phosphonate (ppt_e) <=> Phosphonate (ppt_p)  (default)
   Genes: NGO1812

188. L-Prolinylglycine transport via diffusion (extracellular to periplasm) (PROGLYtex)
   L-Prolinylglycine (progly_e) <=> L-Prolinylglycine (progly_p)  (default)
   Genes: NGO1812

189. L-proline transport via diffusion (extracellular to periplasm) (PROtex)
   L-Proline (pro_L_e) <=> L-Proline (pro_L_p)  (default)
   Genes: NGO1812

190. Psicoselysine transporter via diffusion (extracellular) (PSCLYStex)
   psicoselysine (psclys_e) <=> psicoselysine (psclys_p)  (default)
   Genes: NGO1812

191. Phospho-L-serine transport via diffusion (extracellular to periplasm) (PSERtex)
   Phospho-L-serine (pser_L_e) <=> Phospho-L-serine (pser_L_p)  (default)
   Genes: NGO1812

192. Putrescine transport via diffusion (extracellular to periplasm) (PTRCtex)
   Putrescine (ptrc_e) <=> Putrescine (ptrc_p)  (default)
   Genes: NGO1812

193. Pyruvate transport via diffusion (extracellular to periplasm) (PYRtex)
   Pyruvate (pyr_e) <=> Pyruvate (pyr_p)  (default)
   Genes: NGO1812

194. Ribose 5-phosphate transport via diffusion (extracellular to periplasm) (R5Ptex)
   alpha-D-Ribose-5-phosphate (r5p_e) <=> alpha-D-Ribose-5-phosphate (r5p_p)  (default)
   Genes: NGO1812

195. Ribose transport via diffusion (extracellular to periplasm) (RIBtex)
   D-Ribose (rib_D_e) <=> D-Ribose (rib_D_p)  (default)
   Genes: NGO1812

196. L-rhamnose transport via diffusion (extracellular to periplasm) (RMNtex)
   L-Rhamnose (rmn_e) <=> L-Rhamnose (rmn_p)  (default)
   Genes: NGO1812

197. D-sorbitol transport via diffusion (extracellular to periplasm) (SBTtex)
   D-Sorbitol (sbt_D_e) <=> D-Sorbitol (sbt_D_p)  (default)
   Genes: NGO1812

198. L-serine transport via diffusion (extracellular to periplasm) (SERtex)
   L-Serine (ser_L_e) <=> L-Serine (ser_L_p)  (default)
   Genes: NGO1812

199. Shikimate transport via diffusion (extracellular to periplasm) (SKMtex)
   Shikimate (skm_e) <=> Shikimate (skm_p)  (default)
   Genes: NGO1812

200. SO2 transport via diffusion (extracellular to periplasm) (SO2tex)
   sulfur-dioxide (so2_e) <=> sulfur-dioxide (so2_p)  (default)
   Genes: NGO1812

201. Sulfite transport via diffusion (extracellular to periplasm) (SO3tex)
   Sulfite (so3_e) <=> Sulfite (so3_p)  (default)
   Genes: NGO1812

202. Sulfate transport via diffusion (extracellular to periplasm) (SO4tex)
   Sulfate (so4_e) <=> Sulfate (so4_p)  (default)
   Genes: NGO1812

203. Spermidine transport via diffusion (extracellular to periplasm) (SPMDtex)
   Spermidine (spmd_e) <=> Spermidine (spmd_p)  (default)
   Genes: NGO1812

204. Succinate transport via diffusion (extracellular to periplasm) (SUCCtex)
   Succinate (succ_e) <=> Succinate (succ_p)  (default)
   Genes: NGO1812

205. Sucrose transport transport via diffusion (extracellular to periplasm) (SUCRtex)
   Sucrose (sucr_e) <=> Sucrose (sucr_p)  (default)
   Genes: NGO1812

206. Sulfoaceate transport via diffusion (extracellular to periplasm) (SULFACtex)
   sulfoacetate (sulfac_e) <=> sulfoacetate (sulfac_p)  (default)
   Genes: NGO1812

207. Tartrate transport via diffusion (extracellular to periplasm) (TARTRtex)
   L-tartrate (tartr_L_e) <=> L-tartrate (tartr_L_p)  (default)
   Genes: NGO1812

208. Taurine transport via diffusion (extracellular to periplasm) (TAURtex)
   Taurine (taur_e) <=> Taurine (taur_p)  (default)
   Genes: NGO1812

209. Thiocyanate transport via diffusion (extracellular to periplasm) (TCYNTtex)
   Thiocyanate (tcynt_e) <=> Thiocyanate (tcynt_p)  (default)
   Genes: NGO1812

210. Thymidine transport via diffusion (extracellular to periplasm) (THMDtex)
   Thymidine (thymd_e) <=> Thymidine (thymd_p)  (default)
   Genes: NGO1812

211. Thiamine transport via diffusion (extracellular to periplasm) (THMtex)
   Thiamin (thm_e) <=> Thiamin (thm_p)  (default)
   Genes: NGO1812

212. Phospho-L-threonine transport via diffusion (extracellular to periplasm) (THRPtex)
   L-Threonine-O-3-phosphate (thrp_e) <=> L-Threonine-O-3-phosphate (thrp_p)  (default)
   Genes: NGO1812

213. L-threonine transport via diffusion (extracellular to periplasm) (THRtex)
   L-Threonine (thr_L_e) <=> L-Threonine (thr_L_p)  (default)
   Genes: NGO1812

214. Thymine transport via diffusion (extracellular to periplasm) (THYMtex)
   Thymine (thym_e) <=> Thymine (thym_p)  (default)
   Genes: NGO1812

215. Trimethylamine N-oxide transport via diffusion (extracellular to periplasm) (TMAOtex)
   Trimethylamine-N-oxide (tmao_e) <=> Trimethylamine-N-oxide (tmao_p)  (default)
   Genes: NGO1812

216. Trimethylamine transport via diffusion (extracellular to periplasm) (TMAtex)
   trimethylamine (tma_e) <=> trimethylamine (tma_p)  (default)
   Genes: NGO1812

217. Trehalose transport via diffusion (extracellular to periplasm) (TREtex)
   Trehalose (tre_e) <=> Trehalose (tre_p)  (default)
   Genes: NGO1812

218. L-tryptophan transport via diffusion (extracellular to periplasm) (TRPtex)
   L-Tryptophan (trp_L_e) <=> L-Tryptophan (trp_L_p)  (default)
   Genes: NGO1812

219. Thiosulfate transport via diffusion (extracellular to periplasm) (TSULtex)
   Thiosulfate (tsul_e) <=> Thiosulfate (tsul_p)  (default)
   Genes: NGO1812

220. Tungstate transport via diffusion (extracellular to periplasm) (TUNGStex)
   tungstate (tungs_e) <=> tungstate (tungs_p)  (default)
   Genes: NGO1812

221. Tyramine transport via diffusion (extracellular to periplasm) (TYMtex)
   Tyramine (tym_e) <=> Tyramine (tym_p)  (default)
   Genes: NGO1812

222. Phopho-L-tyrosine transport via diffusion (extracellular to periplasm) (TYRPtex)
   Phosphotyrosine (tyrp_e) <=> Phosphotyrosine (tyrp_p)  (default)
   Genes: NGO1812

223. L-tyrosine transport via diffusion (extracellular to periplasm) (TYRtex)
   L-Tyrosine (tyr_L_e) <=> L-Tyrosine (tyr_L_p)  (default)
   Genes: NGO1812

224. UDP-N-acetyl-D-glucosamine transport via diffusion (extracellular to periplasm) (UACGAMtex)
   UDP-N-acetyl-D-glucosamine (uacgam_e) <=> UDP-N-acetyl-D-glucosamine (uacgam_p)  (default)
   Genes: NGO1812

225. UDP-N-acetyl-D-galactosamine transport via diffusion (extracellular to periplasm) (UDPACGALtex)
   UDP-N-acetyl-D-galactosamine (udpacgal_e) <=> UDP-N-acetyl-D-galactosamine (udpacgal_p)  (default)
   Genes: NGO1812

226. UDPgalactose transport via diffusion (extracellular to periplasm) (UDPGALtex)
   UDPgalactose (udpgal_e) <=> UDPgalactose (udpgal_p)  (default)
   Genes: NGO1812

227. UDP-D-glucuronate transport via diffusion (extracellular to periplasm) (UDPGLCURtex)
   UDP-D-glucuronate (udpglcur_e) <=> UDP-D-glucuronate (udpglcur_p)  (default)
   Genes: NGO1812

228. UDPglucose transport via diffusion (extracellular to periplasm) (UDPGtex)
   UDPglucose (udpg_e) <=> UDPglucose (udpg_p)  (default)
   Genes: NGO1812

229. UMP transport via diffusion (extracellular to periplasm) (UMPtex)
   UMP (ump_e) <=> UMP (ump_p)  (default)
   Genes: NGO1812

230. Uracil transport via diffusion (extracellular to periplasm) (URAtex)
   Uracil (ura_e) <=> Uracil (ura_p)  (default)
   Genes: NGO1812

231. Urea transport via diffusion (extracellular to periplasm) (UREAtex)
   Urea (urea_e) <=> Urea (urea_p)  (default)
   Genes: NGO1812

232. L-valine transport via diffusion (extracellular to periplasm) (VALtex)
   L-Valine (val_L_e) <=> L-Valine (val_L_p)  (default)
   Genes: NGO1812

233. Xanthine transport via diffusion (extracellular to periplasm) (XANtex)
   Xanthine (xan_e) <=> Xanthine (xan_p)  (default)
   Genes: NGO1812

234. XMP transport via diffusion (extracellular to periplasm) (XMPtex)
   Xanthosine-5-phosphate (xmp_e) <=> Xanthosine-5-phosphate (xmp_p)  (default)
   Genes: NGO1812

235. Xanthosine transport via diffusion (extracellular to periplasm) (XTSNtex)
   Xanthosine (xtsn_e) <=> Xanthosine (xtsn_p)  (default)
   Genes: NGO1812

236. D-xylose transport via diffusion (extracellular to periplasm) (XYLtex)
   D-Xylose (xyl_D_e) <=> D-Xylose (xyl_D_p)  (default)
   Genes: NGO1812

237. L-xylulose transport via diffusion (extracellular to periplasm) (XYLUtex)
   L-Xylulose (xylu_L_e) <=> L-Xylulose (xylu_L_p)  (default)
   Genes: NGO1812

238. Zinc (Zn+2) transport via diffusion (extracellular to periplasm) (Zn2tex)
   Zinc (zn2_e) <=> Zinc (zn2_p)  (default)
   Genes: NGO1812